Anaplerotic Reactions in an organism or community that the file does not name
Subsystem of SRR9206179.asm1 (Gibbons-Lab/2021_microbiome_course_data), a genome-scale metabolic model of an organism or community that the file does not name. It holds 4 reactions and 4 genes.
The model file names no subsystems; reactions are grouped by the subsystem or pathway that their identifiers have in BiGG, VMH, KEGG or MetaCyc, so a group may be only a fragment of its pathway.

1. Malic enzyme (NAD), EC 1.1.1.38, 1.1.1.39
   L-Malate + Nicotinamide adenine dinucleotide => CO2 + Nicotinamide adenine dinucleotide - reduced + Pyruvate  (cytosol)
   Genes: k141_108_8

2. Malic enzyme (NADP), EC 1.1.1.40
   L-Malate + Nicotinamide adenine dinucleotide phosphate => CO2 + Nicotinamide adenine dinucleotide phosphate - reduced + Pyruvate  (cytosol)
   Genes: k141_108_8

3. Inorganic diphosphatase, EC 3.6.1.1
   H2O + Diphosphate => H+ + 2 Phosphate  (cytosol)
   Genes: k141_103_2 or k141_6_74

4. Phosphoenolpyruvate carboxykinase, EC 4.1.1.49
   ATP + Oxaloacetate => ADP + CO2 + Phosphoenolpyruvate  (cytosol)
   Genes: k141_101_31